One subsystem of Vibrio natriegens (jmcamza/biotech-strains-gems), a genome-scale metabolic model of Vibrio natriegens: 33 reactions and 46 genes.
The model file names no subsystems; reactions are grouped by the subsystem or pathway that their identifiers have in BiGG, VMH, KEGG or MetaCyc, so a group may be only a fragment of its pathway.

- 2 H+ [cytosol] + 0.5 O2 [cytosol] + Ubiquinol-8 [cytosol] -> H2O [cytosol] + Ubiquinone-8 [cytosol] + 2 H+ [extracellular space]. Cytochrome oxidase bd (ubiquinol-8: 2 protons), encoded by WP_014231356.1 and WP_020332892.1.
- 2 H+ [cytosol] + 0.5 O2 [cytosol] + Ubiquinol-8 [cytosol] -> H2O [cytosol] + Ubiquinone-8 [cytosol] + 2 H+ [periplasm]. Cytochrome oxidase bd (ubiquinol-8: 2 protons) (periplasm), encoded by WP_014231356.1 and WP_020332892.1.
- 2.5 H+ [cytosol] + 0.5 O2 [cytosol] + Ubiquinol-8 [cytosol] -> H2O [cytosol] + Ubiquinone-8 [cytosol] + 2.5 H+ [extracellular space]. Cytochrome oxidase bo3 (ubiquinol-8: 2.5 protons), encoded by WP_014234374.1 and WP_014234375.1 and WP_014234376.1 and WP_024372973.1.
- 4 H+ [cytosol] + 0.5 O2 [cytosol] + Ubiquinol-8 [cytosol] -> H2O [cytosol] + Ubiquinone-8 [cytosol] + 4 H+ [periplasm]. Cytochrome oxidase bo3 (ubiquinol-8: 4 protons) (periplasm), encoded by WP_014234374.1 and WP_014234375.1 and WP_014234376.1 and WP_024372973.1.
- Glycerol 3-phosphate + Ubiquinone-8 -> Dihydroxyacetone phosphate + Ubiquinol-8 in the cytosol. Glycerol-3-phosphate dehydrogenase (ubiquinone-8), encoded by WP_014232828.1.
- Ubiquinone-8 [cytosol] + D-Glucose [periplasm] + H2O [periplasm] -> Ubiquinol-8 [cytosol] + D-Gluconate [periplasm] + H+ [periplasm]. Glucose dehydrogenase (ubiquinone-8 as acceptor) (periplasm), encoded by WP_065303841.1.
- D-Lactate + Ubiquinone-8 -> Pyruvate + Ubiquinol-8 in the cytosol. D-lactate dehydrogenase, encoded by WP_065303559.1.
- L-Lactate + Ubiquinone-8 -> Pyruvate + Ubiquinol-8 in the cytosol. L-Lactate dehydrogenase (ubiquinone) (EC 1.1.2.3), encoded by WP_014234939.1.
- H+ + NADH + Ubiquinone-8 -> NAD+ + Ubiquinol-8 in the cytosol. NADH dehydrogenase (ubiquinone-8 ), encoded by WP_014231278.1.
- H+ + NADPH + Ubiquinone-8 -> NADP+ + Ubiquinol-8 in the cytosol. NADPH Quinone Reductase (Ubiquinone-8), encoded by WP_065302874.1.
- NAD+ + NADPH -> NADH + NADP+ in the cytosol. NAD transhydrogenase (EC 1.6.1.3), encoded by WP_014233300.1 or (WP_020334871.1 and WP_065303590.1).
- 5 H+ + 3 NADH + Nitrite -> 2 H2O + 3 NAD+ + Ammonium in the cytosol. Nitrite Reductase (NADH) (EC 1.7.1.4), encoded by (WP_014233998.1 and WP_065301135.1) or (WP_065301135.1 and WP_065303566.1).
- NADH [cytosol] + NADP+ [cytosol] + 2 H+ [extracellular space] -> 2 H+ [cytosol] + NAD+ [cytosol] + NADPH [cytosol]. NAD(P) transhydrogenase (EC 1.6.1.1), encoded by WP_020334871.1 and WP_065303590.1.
- NADH [cytosol] + NADP+ [cytosol] + 2 H+ [periplasm] -> 2 H+ [cytosol] + NAD+ [cytosol] + NADPH [cytosol]. NAD(P) transhydrogenase (periplasm) (EC 1.6.1.1), encoded by WP_020334871.1 and WP_065303590.1.
- H+ + NADPH + Oxidized thioredoxin -> NADP+ + Reduced thioredoxin in the cytosol. Thioredoxin reductase (NADPH) (EC 1.8.1.9), encoded by WP_065300601.1 or WP_065302233.1 or WP_065303571.1 or (WP_014233348.1 and WP_065302233.1) or (WP_065302233.1 and WP_065303571.1).
- 0.5 O2 + 2 Ferrocytochrome c C42H53FeN8O6S2 -> H2O + 2 Ferricytochrome c in the cytosol. CYO1b, encoded by (WP_014231839.1 and WP_014231840.1 and WP_014231841.1 and WP_020333287.1) or (WP_020335300.1 and WP_020335301.1 and WP_065303854.1 and WP_081281072.1).
- 2 H+ [cytosol] + Ubiquinol-8 [cytosol] + 2 Ferricytochrome c [cytosol] -> Ubiquinone-8 [cytosol] + 2 H+ [periplasm] + 2 Ferrocytochrome c C42H53FeN8O6S2 [cytosol]. CYO1 KT, encoded by WP_014230783.1 and WP_014230785.1 and WP_065299115.1.
- 2 H+ [cytosol] + Menaquinol 8 [cytosol] + 0.5 O2 [cytosol] -> H2O [cytosol] + Menaquinone 8 [cytosol] + 2 H+ [periplasm]. Cytochrome oxidase bd (menaquinol-8: 2 protons) (periplasm), encoded by WP_014231356.1 and WP_020332892.1.
- L-Lactate + Menaquinone 8 -> Menaquinol 8 + Pyruvate in the cytosol. L-Lactate dehydrogenase (menaquinone) (EC 1.1.2.3), encoded by WP_014234939.1.
- Menaquinol 8 [cytosol] + Dimethyl sulfoxide [extracellular space] -> Menaquinone 8 [cytosol] + Dimethyl sulfide [extracellular space] + H2O [extracellular space]. Dimethyl sulfoxide reductase (Menaquinol 8), encoded by WP_024372614.1 and WP_065303214.1.
- H+ + Menaquinone 8 + NADH -> Menaquinol 8 + NAD+ in the cytosol. NADH dehydrogenase (menaquinone-8 & 0 protons), encoded by WP_014231278.1 or WP_065302760.1.
- Menaquinol 8 [cytosol] + Dimethyl sulfoxide [periplasm] -> Menaquinone 8 [cytosol] + Dimethyl sulfide [periplasm] + H2O [periplasm]. Dimethyl sulfoxide reductase (Menaquinol 8) (periplasm), encoded by WP_024372614.1 and WP_065303214.1.
- H+ + Menaquinone 8 + NADPH -> Menaquinol 8 + NADP+ in the cytosol. NADPH Quinone Reductase (Menaquinone-8), encoded by WP_065302760.1.
- Menaquinol 8 [cytosol] + Tetrathionate [periplasm] -> Menaquinone 8 [cytosol] + 2 H+ [periplasm] + 2 Thiosulfate [periplasm]. Tetrathionate Dehydrogenase menaquinone 8  periplasm, no gene assigned.
- Menaquinol 8 [cytosol] + H+ [extracellular space] + Trimethylamine N-oxide [extracellular space] -> Menaquinone 8 [cytosol] + H2O [extracellular space] + Trimethylamine [extracellular space]. Trimethylamine N-oxide reductase (menaquinol 8), encoded by (WP_020332960.1 and WP_065302199.1) or (WP_024372614.1 and WP_065303214.1).
- Menaquinol 8 [cytosol] + H+ [periplasm] + Trimethylamine N-oxide [periplasm] -> Menaquinone 8 [cytosol] + H2O [periplasm] + Trimethylamine [periplasm]. Trimethylamine N-oxide reductase (menaquinol 8) (periplasm), encoded by (WP_020332960.1 and WP_065302199.1) or (WP_024372614.1 and WP_065303214.1).
- 2-Demethylmenaquinol 8 [cytosol] + Dimethyl sulfoxide [extracellular space] -> 2-Demethylmenaquinone 8 [cytosol] + Dimethyl sulfide [extracellular space] + H2O [extracellular space]. Dimethyl sulfoxide reductase (Demethylmenaquinol 8), encoded by WP_024372614.1 and WP_065303214.1.
- 2-Demethylmenaquinone 8 + H+ + NADH -> 2-Demethylmenaquinol 8 + NAD+ in the cytosol. NADH dehydrogenase (demethylmenaquinone-8 & 0 protons), encoded by WP_014231278.1.
- 2-Demethylmenaquinol 8 [cytosol] + Dimethyl sulfoxide [periplasm] -> 2-Demethylmenaquinone 8 [cytosol] + Dimethyl sulfide [periplasm] + H2O [periplasm]. Dimethyl sulfoxide reductase (Demethylmenaquinol 8) (periplasm), encoded by WP_024372614.1 and WP_065303214.1.
- 2-Demethylmenaquinol 8 [cytosol] + H+ [extracellular space] + Trimethylamine N-oxide [extracellular space] -> 2-Demethylmenaquinone 8 [cytosol] + H2O [extracellular space] + Trimethylamine [extracellular space]. Trimethylamine N-oxide reductase (demethylmenaquinol 8), encoded by (WP_020332960.1 and WP_065302199.1) or (WP_024372614.1 and WP_065303214.1).
- 2-Demethylmenaquinol 8 [cytosol] + H+ [periplasm] + Trimethylamine N-oxide [periplasm] -> 2-Demethylmenaquinone 8 [cytosol] + H2O [periplasm] + Trimethylamine [periplasm]. Trimethylamine N-oxide reductase (demethylmenaquinol 8) (periplasm), encoded by (WP_020332960.1 and WP_065302199.1) or (WP_024372614.1 and WP_065303214.1).
- Fumarate + Ubiquinol-8 -> Ubiquinone-8 + Succinate in the cytosol. Fumarate reductase, encoded by WP_014233228.1 and WP_014233229.1 and WP_014233230.1 and WP_065297478.1.
- Ubiquinone-8 + Succinate -> Fumarate + Ubiquinol-8 in the cytosol. Succinate dehydrogenase (irreversible), encoded by WP_014231146.1 and WP_014231147.1 and WP_014231148.1 and WP_014231149.1.

Genes: WP_014231839.1, WP_014231840.1, WP_014231841.1, WP_020333287.1, WP_020335300.1, WP_020335301.1, WP_065303854.1, WP_081281072.1, WP_014230783.1, WP_014230785.1, WP_065299115.1, WP_014231356.1, WP_020332892.1, WP_014234374.1, WP_014234375.1, WP_014234376.1, WP_024372973.1, WP_024372614.1, WP_065303214.1, WP_014233228.1, WP_014233229.1, WP_014233230.1, WP_065297478.1, WP_014232828.1, WP_065303841.1, WP_065303559.1, WP_014234939.1, WP_014231278.1, WP_065302760.1, WP_065302874.1, WP_014233300.1, WP_020334871.1, WP_065303590.1, WP_014233998.1, WP_065301135.1, WP_065303566.1, WP_014231146.1, WP_014231147.1, WP_014231148.1, WP_014231149.1, WP_020332960.1, WP_065302199.1, WP_065300601.1, WP_065302233.1, WP_065303571.1, WP_014233348.1

Subsystem: Oxidative Phosphorylation